Bacteroides_caccae (ChildrenGutMicrobialGEMs): One carbon pool by folate
Organism: Bacteroides caccae
8 reactions.

reaction | equation | compartment | EC | gene rule | PMID
5-methyltetrahydrofolate:NADP+ oxidoreductase | NADP + 5-Methyltetrahydrofolate ⇌ H+ + NADPH + 5-10-Methylenetetrahydrofolate | cytosol | 1.5.1.20 | - | -
5-methyltetrahydrofolate:NAD+ oxidoreductase | NAD + 5-Methyltetrahydrofolate ⇌ H+ + NADH + 5-10-Methylenetetrahydrofolate | cytosol | 1.5.1.20 | - | -
5,10-methylenetetrahydrofolate:NADP+ oxidoreductase | NADP + 5-10-Methylenetetrahydrofolate ⇌ NADPH + 5-10-Methenyltetrahydrofolate | cytosol | 1.5.1.5 | - | -
5,10-Methenyltetrahydrofolate 5-hydrolase(decyclizing) | H2O + 5-10-Methenyltetrahydrofolate ⇌ H+ + 10-Formyltetrahydrofolate | cytosol | 3.5.4.9 | - | -
Formate:tetrahydrofolate ligase (ADP-forming) | ATP + Formate + Tetrahydrofolate ⇌ ADP + Phosphate + 10-Formyltetrahydrofolate | cytosol | 3.5.4.9 | - | -
5-Formyltetrahydrofolate cyclo-ligase (ADP-forming) | ATP + 5-Formyltetrahydrofolate → ADP + Phosphate + 5-10-Methenyltetrahydrofolate | cytosol | 6.3.3.2 | - | -
5,6,7,8-Tetrahydrofolate:NADP+ oxidoreductase | NADP + Tetrahydrofolate ⇌ H+ + NADPH + Dihydrofolate | cytosol | 1.5.1.3 | - | -
Dihydrofolate:NADP+ oxidoreductase | NADP + Dihydrofolate ⇌ H+ + NADPH + Folate | cytosol | 1.5.1.3 | - | -